AGORA 1.03 Bifidobacterium longum longum CCUG 52486: Glycerophospholipid metabolism
Organism: Bifidobacterium longum longum CCUG 52486
89 reactions and 8 genes.

1. myristoyl-1-acylglycerol-3-phosphate O-acyltransferase (ACOAAGPAT140)
   1-tetradecanoyl-sn-glycerol 3-phosphate + Tetradecanoyl-CoA (n-C14:0CoA) -> CoA + 1,2-ditetradecanoyl-sn-glycerol 3-phosphate  (cytosol)
   Genes: 537937.5.peg.1462 or 537937.5.peg.342

2. CDP-diacylglycerol synthetase (n-C14:0) (DASYN140), EC 2.7.7.41
   CTP + H+ + 1,2-ditetradecanoyl-sn-glycerol 3-phosphate -> CDP-1,2-ditetradecanoylglycerol + Diphosphate  (cytosol)
   Genes: 537937.5.peg.1557

3. Phosphatidylglycerol synthase (n-C14:0) (PGSA140)
   CDP-1,2-ditetradecanoylglycerol + Glycerol 3-phosphate -> CMP + H+ + Phosphatidylglycerophosphate (ditetradecanoyl, n-C14:0)  (cytosol)
   Genes: 537937.5.peg.1450 or 537937.5.peg.888

4. palmitoyl-1-acylglycerol-3-phosphate O-acyltransferase (ACOAAGPAT160)
   1-hexadecanoyl-sn-glycerol 3-phosphate + Palmitoyl-CoA (n-C16:0CoA) -> CoA + 1,2-dihexadecanoyl-sn-glycerol 3-phosphate  (cytosol)
   Genes: 537937.5.peg.1462 or 537937.5.peg.342

5. CDP-diacylglycerol synthetase (n-C16:0) (DASYN160), EC 2.7.7.41
   CTP + H+ + 1,2-dihexadecanoyl-sn-glycerol 3-phosphate -> CDP-1,2-dihexadecanoylglycerol + Diphosphate  (cytosol)
   Genes: 537937.5.peg.1557

6. Phosphatidylglycerol synthase (n-C16:0) (PGSA160), EC 2.7.8.5
   CDP-1,2-dihexadecanoylglycerol + Glycerol 3-phosphate -> CMP + H+ + Phosphatidylglycerophosphate (dihexadecanoyl, n-C16:0)  (cytosol)
   Genes: 537937.5.peg.1450 or 537937.5.peg.888

7. stearoyl-1-acylglycerol-3-phosphate O-acyltransferase (ACOAAGPAT180)
   1-octadecanoyl-sn-glycerol 3-phosphate + Stearoyl-CoA (n-C18:0CoA) -> CoA + 1,2-dioctadecanoyl-sn-glycerol 3-phosphate  (cytosol)
   Genes: 537937.5.peg.1462 or 537937.5.peg.342

8. CDP-diacylglycerol synthetase (n-C18:0) (DASYN180), EC 2.7.7.41
   CTP + H+ + 1,2-dioctadecanoyl-sn-glycerol 3-phosphate -> CDP-1,2-dioctadecanoylglycerol + Diphosphate  (cytosol)
   Genes: 537937.5.peg.1557

9. Phosphatidylglycerol synthase (n-C18:0) (PGSA180), EC 2.7.8.5
   CDP-1,2-dioctadecanoylglycerol + Glycerol 3-phosphate -> CMP + H+ + Phosphatidylglycerophosphate (dioctadecanoyl, n-C18:0)  (cytosol)
   Genes: 537937.5.peg.1450 or 537937.5.peg.888

10. anteisopentadecanoyl-1-acylglycerol-3-phosphate O-acyltransferase (ACOAAGPATAI15)
   1-anteisopentadecanoyl-sn-glycerol 3-phosphate (12-methyl-tetradecanoyl, anteiso-C15) + fa4coa,Anteiso-C15:0 CoA Anteisopentadecanoyl-CoA -> CoA + H+ + 1,2-dianteisopentadecanoyl-sn-glycerol 3-phosphate (12-methyl-tetradecanoyl, anteiso-C15)  (cytosol)
   Genes: 537937.5.peg.1462 or 537937.5.peg.342

11. anteisopentadecanoyl-phosphatidate cytidylyltransferase (DASYNAI15)
   CTP + H+ + 1,2-dianteisopentadecanoyl-sn-glycerol 3-phosphate (12-methyl-tetradecanoyl, anteiso-C15) -> CDP-1,2-dianteisopentadecanoylglycerol (12-methyl-tetradecanoyl, anteiso-C15) + Diphosphate  (cytosol)
   Genes: 537937.5.peg.1557

12. anteisopentadecanoyl-CDPdiacylglycerolsn-glycerol-3-phosphate 3-phosphatidyltransferase (PGSAAI15)
   CDP-1,2-dianteisopentadecanoylglycerol (12-methyl-tetradecanoyl, anteiso-C15) + Glycerol 3-phosphate -> CMP + H+ + Phosphatidylglycerophosphate (12-methyl-tetradecanoyl, anteiso-C15)  (cytosol)
   Genes: 537937.5.peg.1450 or 537937.5.peg.888

13. anteisoheptadecanoyl-1-acylglycerol-3-phosphate O-acyltransferase (ACOAAGPATAI17)
   1-anteisoheptadecanoyl-sn-glycerol 3-phosphate (14-methyl-hexadecanoyl, anteiso-C17) + fa12coa,Anteiso-C17:0 CoA Anteisoheptadecanoyl-CoA -> CoA + 1,2-dianteisoheptadecanoyl-sn-glycerol 3-phosphate (14-methyl-hexadecanoyl, anteiso-C17)  (cytosol)
   Genes: 537937.5.peg.1462 or 537937.5.peg.342

14. anteisoheptadecanoyl-phosphatidate cytidylyltransferase (DASYNAI17)
   CTP + H+ + 1,2-dianteisoheptadecanoyl-sn-glycerol 3-phosphate (14-methyl-hexadecanoyl, anteiso-C17) -> CDP-1,2-dianteisoheptadecanoylglycerol (14-methyl-hexadecanoyl, anteiso-C17) + Diphosphate  (cytosol)
   Genes: 537937.5.peg.1557

15. anteisoheptadecanoyl-CDPdiacylglycerolsn-glycerol-3-phosphate 3-phosphatidyltransferase (PGSAAI17)
   CDP-1,2-dianteisoheptadecanoylglycerol (14-methyl-hexadecanoyl, anteiso-C17) + Glycerol 3-phosphate -> CMP + H+ + Phosphatidylglycerophosphate (14-methyl-hexadecanoyl, anteiso-C17)  (cytosol)
   Genes: 537937.5.peg.1450 or 537937.5.peg.888

16. isotetradecanoyl-1-acylglycerol-3-phosphate O-acyltransferase (ACOAAGPATI14)
   1-isotetradecanoyl-sn-glycerol 3-phosphate (12-methyl-tridecanoyl, iso-C14) + fa1coa,Iso-C14:0 CoA Isotetradecanoyl-CoA -> CoA + H+ + 1,2-diisotetradecanoyl-sn-glycerol 3-phosphate (12-methyl-tridecanoyl, iso-C14)  (cytosol)
   Genes: 537937.5.peg.1462 or 537937.5.peg.342

17. isotetradecanoyl-phosphatidate cytidylyltransferase (DASYNI14)
   CTP + H+ + 1,2-diisotetradecanoyl-sn-glycerol 3-phosphate (12-methyl-tridecanoyl, iso-C14) -> CDP-1,2-diisotetradecanoylglycerol (12-methyl-tridecanoyl, iso-C14) + Diphosphate  (cytosol)
   Genes: 537937.5.peg.1557

18. isotetradecanoyl-CDPdiacylglycerolsn-glycerol-3-phosphate 3-phosphatidyltransferase (PGSAI14)
   CDP-1,2-diisotetradecanoylglycerol (12-methyl-tridecanoyl, iso-C14) + Glycerol 3-phosphate -> CMP + H+ + Phosphatidylglycerophosphate (12-methyltridecanoyl, iso-C14)  (cytosol)
   Genes: 537937.5.peg.1450 or 537937.5.peg.888

19. isopentadecanoyl-1-acylglycerol-3-phosphate O-acyltransferase (ACOAAGPATI15)
   1-isopentadecanoyl-sn-glycerol 3-phosphate (13-methyl-tetradecanoyl, iso-C15) + fa3coa,Iso-C15:0 CoA Isopentadecanoyl-CoA -> CoA + H+ + 1,2-diisopentadecanoyl-sn-glycerol 3-phosphate (13-methyl-tetradecanoyl, iso-C15)  (cytosol)
   Genes: 537937.5.peg.1462 or 537937.5.peg.342

20. isopentadecanoyl-phosphatidate cytidylyltransferase (DASYNI15)
   CTP + H+ + 1,2-diisopentadecanoyl-sn-glycerol 3-phosphate (13-methyl-tetradecanoyl, iso-C15) -> CDP-1,2-diisopentadecanoylglycerol (13-methyl-tetradecanoyl, iso-C15) + Diphosphate  (cytosol)
   Genes: 537937.5.peg.1557

21. isopentadecanoyl-CDPdiacylglycerolsn-glycerol-3-phosphate 3-phosphatidyltransferase (PGSAI15)
   CDP-1,2-diisopentadecanoylglycerol (13-methyl-tetradecanoyl, iso-C15) + Glycerol 3-phosphate -> CMP + H+ + Phosphatidylglycerophosphate (13-methyltetradecanoyl, iso-C15)  (cytosol)
   Genes: 537937.5.peg.1450 or 537937.5.peg.888

22. isohexadecanoyl-1-acylglycerol-3-phosphate O-acyltransferase (ACOAAGPATI16)
   1-isohexadecanoyl-sn-glycerol 3-phosphate (14-methyl-pentadecanoyl, iso-C16) + fa6coa,Iso-C16:0 CoA Isohexadecanoyl-CoA -> CoA + H+ + 1,2-diisohexadecanoyl-sn-glycerol 3-phosphate (14-methyl-pentadecanoyl, iso-C16)  (cytosol)
   Genes: 537937.5.peg.1462 or 537937.5.peg.342

23. isohexadecanoyl-phosphatidate cytidylyltransferase (DASYNI16)
   CTP + H+ + 1,2-diisohexadecanoyl-sn-glycerol 3-phosphate (14-methyl-pentadecanoyl, iso-C16) -> CDP-1,2-diisohexadecanoylglycerol (14-methyl-pentadecanoyl, iso-C16) + Diphosphate  (cytosol)
   Genes: 537937.5.peg.1557

24. isohexadecanoyl-CDPdiacylglycerolsn-glycerol-3-phosphate 3-phosphatidyltransferase (PGSAI16)
   CDP-1,2-diisohexadecanoylglycerol (14-methyl-pentadecanoyl, iso-C16) + Glycerol 3-phosphate -> CMP + H+ + Phosphatidylglycerophosphate (14-methylpentadecanoyl, iso-C16)  (cytosol)
   Genes: 537937.5.peg.1450 or 537937.5.peg.888

25. isoheptadecanoyl-1-acylglycerol-3-phosphate O-acyltransferase (ACOAAGPATI17)
   1-isoheptadecanoyl-sn-glycerol 3-phosphate (15-methyl-hexadecanoyl, iso-C17) + fa11coa, Iso-C17:0 CoA Isoheptadecanoyl-CoA -> CoA + 1,2-diisoheptadecanoyl-sn-glycerol 3-phosphate (15-methyl-hexadecanoyl, iso-C17)  (cytosol)
   Genes: 537937.5.peg.1462 or 537937.5.peg.342

26. isoheptadecanoyl-phosphatidate cytidylyltransferase (DASYNI17)
   CTP + H+ + 1,2-diisoheptadecanoyl-sn-glycerol 3-phosphate (15-methyl-hexadecanoyl, iso-C17) -> CDP-1,2-diisoheptadecanoylglycerol (15-methyl-hexadecanoyl, iso-C17) + Diphosphate  (cytosol)
   Genes: 537937.5.peg.1557

27. isoheptadecanoyl-CDPdiacylglycerolsn-glycerol-3-phosphate 3-phosphatidyltransferase (PGSAI17)
   CDP-1,2-diisoheptadecanoylglycerol (15-methyl-hexadecanoyl, iso-C17) + Glycerol 3-phosphate -> CMP + H+ + Phosphatidylglycerophosphate (15-methyl-hexadecanoyl, iso-C17)  (cytosol)
   Genes: 537937.5.peg.1450 or 537937.5.peg.888

28. 1-tetradecanoyl-sn-glycerol 3-phosphate O-acyltransferase (n-C12:0) (AGPAT120), EC 2.3.1.51
   1-acyl-sn-glycerol 3-phosphate(2-) + Dodecanoyl-ACP (n-C12:0ACP) -> acyl carrier protein + 1,2-didodecanoyl-sn-glycerol 3-phosphate  (cytosol)
   Genes: 537937.5.peg.1462 or 537937.5.peg.342

29. CDP-diacylglycerol synthetase (n-C12:0) (DASYN120), EC 2.7.7.41
   CTP + H+ + 1,2-didodecanoyl-sn-glycerol 3-phosphate -> CDP-1,2-didodecanoylglycerol + Diphosphate  (cytosol)
   Genes: 537937.5.peg.1557

30. Phosphatidylglycerol synthase (n-C12:0) (PGSA120), EC 2.7.8.5
   CDP-1,2-didodecanoylglycerol + Glycerol 3-phosphate -> CMP + H+ + Phosphatidylglycerophosphate (didodecanoyl, n-C12:0)  (cytosol)
   Genes: 537937.5.peg.1450 or 537937.5.peg.888

31. 1-tetradecanoyl-sn-glycerol 3-phosphate O-acyltransferase (n-C14:0) (AGPAT140), EC 2.3.1.51
   1-tetradecanoyl-sn-glycerol 3-phosphate + Myristoyl-ACP (n-C14:0ACP) -> acyl carrier protein + 1,2-ditetradecanoyl-sn-glycerol 3-phosphate  (cytosol)
   Genes: 537937.5.peg.1462 or 537937.5.peg.342

32. 1-tetradec-7-enoyl-sn-glycerol 3-phosphate O-acyltransferase (n-C14:1) (AGPAT141), EC 2.3.1.51
   1-tetradec-7-enoyl-sn-glycerol 3-phosphate + cis-tetradec-7-enoyl-[acyl-carrier protein] (n-C14:1) -> acyl carrier protein + 1,2-ditetradec-7-enoyl-sn-glycerol 3-phosphate  (cytosol)
   Genes: 537937.5.peg.1462 or 537937.5.peg.342

33. CDP-diacylglycerol synthetase (n-C14:1) (DASYN141), EC 2.7.7.41
   CTP + H+ + 1,2-ditetradec-7-enoyl-sn-glycerol 3-phosphate -> CDP-1,2-ditetradec-7-enoylglycerol + Diphosphate  (cytosol)
   Genes: 537937.5.peg.1557

34. Phosphatidylglycerol synthase (n-C14:1) (PGSA141)
   CDP-1,2-ditetradec-7-enoylglycerol + Glycerol 3-phosphate -> CMP + H+ + Phosphatidylglycerophosphate (ditetradec-7-enoyl, n-C14:1)  (cytosol)
   Genes: 537937.5.peg.1450 or 537937.5.peg.888

35. 1-hexadecanoyl-sn-glycerol 3-phosphate O-acyltransferase (n-C16:0) (AGPAT160), EC 2.3.1.51
   1-hexadecanoyl-sn-glycerol 3-phosphate + Palmitoyl-ACP (n-C16:0ACP) -> acyl carrier protein + 1,2-dihexadecanoyl-sn-glycerol 3-phosphate  (cytosol)
   Genes: 537937.5.peg.1462 or 537937.5.peg.342

36. 1-hexadec-7-enoyl-sn-glycerol 3-phosphate O-acyltransferase (n-C16:1) (AGPAT161), EC 2.3.1.51
   1-hexadec-9-enoyl-sn-glycerol 3-phosphate + cis-hexadec-9-enoyl-[acyl-carrier protein] (n-C16:1) -> acyl carrier protein + 1,2-dihexadec-9-enoyl-sn-glycerol 3-phosphate  (cytosol)
   Genes: 537937.5.peg.1462 or 537937.5.peg.342

37. CDP-diacylglycerol synthetase (n-C16:1) (DASYN161), EC 2.7.7.41
   CTP + H+ + 1,2-dihexadec-9-enoyl-sn-glycerol 3-phosphate -> CDP-1,2-dihexadec-9-enoylglycerol + Diphosphate  (cytosol)
   Genes: 537937.5.peg.1557

38. Phosphatidylglycerol synthase (n-C16:1) (PGSA161), EC 2.7.8.5
   CDP-1,2-dihexadec-9-enoylglycerol + Glycerol 3-phosphate -> CMP + H+ + Phosphatidylglycerophosphate (dihexadec-9-enoyl, n-C16:1)  (cytosol)
   Genes: 537937.5.peg.1450 or 537937.5.peg.888

39. 1-octadecanoyl-sn-glycerol 3-phosphate O-acyltransferase (n-C18:0) (AGPAT180), EC 2.3.1.51
   1-octadecanoyl-sn-glycerol 3-phosphate + Octadecanoyl-ACP (n-C18:0ACP) -> acyl carrier protein + 1,2-dioctadecanoyl-sn-glycerol 3-phosphate  (cytosol)
   Genes: 537937.5.peg.1462 or 537937.5.peg.342

40. 1-octadec-7-enoyl-sn-glycerol 3-phosphate O-acyltransferase (n-C18:1) (AGPAT181), EC 2.3.1.51
   1-octadec-11-enoyl-sn-glycerol 3-phosphate + cis-octadec-11-enoyl-[acyl-carrier protein] (n-C18:1) -> acyl carrier protein + 1,2-dioctadec-11-enoyl-sn-glycerol 3-phosphate  (cytosol)
   Genes: 537937.5.peg.1462 or 537937.5.peg.342

41. CDP-diacylglycerol synthetase (n-C18:1) (DASYN181), EC 2.7.7.41
   CTP + H+ + 1,2-dioctadec-11-enoyl-sn-glycerol 3-phosphate -> CDP-1,2-dioctadec-11-enoylglycerol + Diphosphate  (cytosol)
   Genes: 537937.5.peg.1557

42. Phosphatidylglycerol synthase (n-C18:1) (PGSA181), EC 2.7.8.5
   CDP-1,2-dioctadec-11-enoylglycerol + Glycerol 3-phosphate -> CMP + H+ + Phosphatidylglycerophosphate (dioctadec-11-enoyl, n-C18:1)  (cytosol)
   Genes: 537937.5.peg.1450 or 537937.5.peg.888

43. Glycerophosphodiester Phosphodiesterase (Glycerophosphocholine) (GPDDA1), EC 3.1.4.2, 3.1.4.46
   sn-Glycero-3-phosphocholine + H2O -> Choline + Glycerol 3-phosphate + H+  (cytosol)
   Genes: 537937.5.peg.1877

44. Glycerol-3-Phosphate Dehydrogenase (NAD) (G3PD1), EC 1.1.1.8, 1.1.1.94
   Glycerol 3-phosphate + NAD+ <-> Dihydroxyacetone phosphate + H+ + NADH  (cytosol)
   Genes: 537937.5.peg.341

45. glycerol-3-phosphate dehydrogenase (NADP) (G3PD2), EC 1.1.1.94
   Glycerol 3-phosphate + NADP+ <-> Dihydroxyacetone phosphate + H+ + NADPH  (cytosol)
   Genes: 537937.5.peg.341

46. Lysophospholipase L1 (2-acylglycerophosphotidate, n-C12:0) (LPLIPAL1A120)
   1-acyl-sn-glycerol 3-phosphate(2-) + H2O -> laurate + Glycerol 3-phosphate + H+  (cytosol)
   Genes: 537937.5.peg.573

47. Lysophospholipase L1 (2-acylglycerophosphotidate, n-C14:0) (LPLIPAL1A140)
   1-tetradecanoyl-sn-glycerol 3-phosphate + H2O -> Glycerol 3-phosphate + H+ + tetradecanoate (n-C14:0)  (cytosol)
   Genes: 537937.5.peg.573

48. Lysophospholipase L1 (2-acylglycerophosphotidate, n-C14:1) (LPLIPAL1A141)
   1-tetradec-7-enoyl-sn-glycerol 3-phosphate + H2O -> Glycerol 3-phosphate + H+ + tetradecenoate (n-C14:1)  (cytosol)
   Genes: 537937.5.peg.573

49. Lysophospholipase L1 (2-acylglycerophosphotidate, n-C16:0) (LPLIPAL1A160)
   1-hexadecanoyl-sn-glycerol 3-phosphate + H2O -> Glycerol 3-phosphate + H+ + Hexadecanoate (n-C16:0)  (cytosol)
   Genes: 537937.5.peg.573

50. Lysophospholipase L1 (2-acylglycerophosphotidate, n-C16:1) (LPLIPAL1A161)
   1-hexadec-9-enoyl-sn-glycerol 3-phosphate + H2O -> Glycerol 3-phosphate + H+ + Hexadecenoate (n-C16:1)  (cytosol)
   Genes: 537937.5.peg.573

51. Lysophospholipase L1 (2-acylglycerophosphotidate, n-C18:0) (LPLIPAL1A180)
   1-octadecanoyl-sn-glycerol 3-phosphate + H2O -> Glycerol 3-phosphate + H+ + octadecanoate (n-C18:0)  (cytosol)
   Genes: 537937.5.peg.573

52. Lysophospholipase L1 (2-acylglycerophosphotidate, n-C18:1) (LPLIPAL1A181)
   1-octadec-11-enoyl-sn-glycerol 3-phosphate + H2O -> Glycerol 3-phosphate + H+ + octadecenoate (n-C18:1)  (cytosol)
   Genes: 537937.5.peg.573

53. Lysophospholipase L1 (2-acylglycerophosphoethanolamine, n-C12:0) (LPLIPAL1E120)
   1-Acyl-sn-glycero-3-phosphoethanolamine (n-C12:0) + H2O -> laurate + sn-Glycero-3-phosphoethanolamine + H+  (cytosol)
   Genes: 537937.5.peg.573

54. Glycerophosphodiester phosphodiesterase (Glycerophosphoethanolamine) (GPDDA2), EC 3.1.4.2, 3.1.4.46
   sn-Glycero-3-phosphoethanolamine + H2O -> Ethanolamine + Glycerol 3-phosphate + H+  (cytosol)
   Genes: 537937.5.peg.1877

55. Lysophospholipase L1 (2-acylglycerophosphoethanolamine, n-C14:0) (LPLIPAL1E140)
   1-Acyl-sn-glycero-3-phosphoethanolamine (n-C14:0) + H2O -> sn-Glycero-3-phosphoethanolamine + H+ + tetradecanoate (n-C14:0)  (cytosol)
   Genes: 537937.5.peg.573

56. Lysophospholipase L1 (2-acylglycerophosphoethanolamine, n-C14:1) (LPLIPAL1E141)
   1-Acyl-sn-glycero-3-phosphoethanolamine (n-C14:1) + H2O -> sn-Glycero-3-phosphoethanolamine + H+ + tetradecenoate (n-C14:1)  (cytosol)
   Genes: 537937.5.peg.573

57. Lysophospholipase L1 (2-acylglycerophosphoethanolamine, n-C16:0) (LPLIPAL1E160)
   1-Acyl-sn-glycero-3-phosphoethanolamine (n-C16:0) + H2O -> sn-Glycero-3-phosphoethanolamine + H+ + Hexadecanoate (n-C16:0)  (cytosol)
   Genes: 537937.5.peg.573

58. Lysophospholipase L1 (2-acylglycerophosphoethanolamine, n-C16:1) (LPLIPAL1E161)
   1-Acyl-sn-glycero-3-phosphoethanolamine (n-C16:1) + H2O -> sn-Glycero-3-phosphoethanolamine + H+ + Hexadecenoate (n-C16:1)  (cytosol)
   Genes: 537937.5.peg.573

59. Lysophospholipase L1 (2-acylglycerophosphoethanolamine, n-C18:0) (LPLIPAL1E180)
   1-Acyl-sn-glycero-3-phosphoethanolamine (n-C18:0) + H2O -> sn-Glycero-3-phosphoethanolamine + H+ + octadecanoate (n-C18:0)  (cytosol)
   Genes: 537937.5.peg.573

60. Lysophospholipase L1 (2-acylglycerophosphoethanolamine, n-C18:1) (LPLIPAL1E181)
   1-Acyl-sn-glycero-3-phosphoethanolamine (n-C18:1) + H2O -> sn-Glycero-3-phosphoethanolamine + H+ + octadecenoate (n-C18:1)  (cytosol)
   Genes: 537937.5.peg.573

61. Lysophospholipase L1 (2-acylglycerophosphoglycerol, n-C12:0) (LPLIPAL1G120)
   1-Acyl-sn-glycero-3-phosphoglycerol (n-C12:0) + H2O -> laurate + Glycerophosphoglycerol + H+  (cytosol)
   Genes: 537937.5.peg.573

62. Glycerophosphodiester phosphodiesterase (Glycerophosphoglycerol) (GPDDA4), EC 3.1.4.46
   Glycerophosphoglycerol + H2O -> Glycerol 3-phosphate + Glycerol + H+  (cytosol)
   Genes: 537937.5.peg.1877

63. Lysophospholipase L1 (2-acylglycerophosphoglycerol, n-C14:0) (LPLIPAL1G140)
   1-Acyl-sn-glycero-3-phosphoglycerol (n-C14:0) + H2O -> Glycerophosphoglycerol + H+ + tetradecanoate (n-C14:0)  (cytosol)
   Genes: 537937.5.peg.573

64. Lysophospholipase L1 (2-acylglycerophosphoglycerol, n-C14:1) (LPLIPAL1G141)
   1-Acyl-sn-glycero-3-phosphoglycerol (n-C14:1) + H2O -> Glycerophosphoglycerol + H+ + tetradecenoate (n-C14:1)  (cytosol)
   Genes: 537937.5.peg.573

65. Lysophospholipase L1 (2-acylglycerophosphoglycerol, n-C16:0) (LPLIPAL1G160)
   1-Acyl-sn-glycero-3-phosphoglycerol (n-C16:0) + H2O -> Glycerophosphoglycerol + H+ + Hexadecanoate (n-C16:0)  (cytosol)
   Genes: 537937.5.peg.573

66. Lysophospholipase L1 (2-acylglycerophosphoglycerol, n-C16:1) (LPLIPAL1G161)
   1-Acyl-sn-glycero-3-phosphoglycerol (n-C16:1) + H2O -> Glycerophosphoglycerol + H+ + Hexadecenoate (n-C16:1)  (cytosol)
   Genes: 537937.5.peg.573

67. Lysophospholipase L1 (2-acylglycerophosphoglycerol, n-C18:0) (LPLIPAL1G180)
   1-Acyl-sn-glycero-3-phosphoglycerol (n-C18:0) + H2O -> Glycerophosphoglycerol + H+ + octadecanoate (n-C18:0)  (cytosol)
   Genes: 537937.5.peg.573

68. Lysophospholipase L1 (2-acylglycerophosphoglycerol, n-C18:1) (LPLIPAL1G181)
   1-Acyl-sn-glycero-3-phosphoglycerol (n-C18:1) + H2O -> Glycerophosphoglycerol + H+ + octadecenoate (n-C18:1)  (cytosol)
   Genes: 537937.5.peg.573

69. Lysophospholipase L2 (2-acylglycerophosphotidate, n-C12:0) (LPLIPAL2A120), EC 3.1.1.5
   2-dodecanoyl-sn-glycerol 3-phosphate + H2O -> laurate + Glycerol 3-phosphate + 2 H+  (cytosol)
   Genes: 537937.5.peg.573

70. Lysophospholipase L2 (2-acylglycerophosphotidate, n-C14:0) (LPLIPAL2A140), EC 3.1.1.5
   2-tetradecanoyl-sn-glycerol 3-phosphate + H2O -> Glycerol 3-phosphate + 2 H+ + tetradecanoate (n-C14:0)  (cytosol)
   Genes: 537937.5.peg.573

71. Lysophospholipase L2 (2-acylglycerophosphotidate, n-C14:1) (LPLIPAL2A141), EC 3.1.1.5
   2-tetradec-7-enoyl-sn-glycerol 3-phosphate + H2O -> Glycerol 3-phosphate + 2 H+ + tetradecenoate (n-C14:1)  (cytosol)
   Genes: 537937.5.peg.573

72. Lysophospholipase L2 (2-acylglycerophosphotidate, n-C16:0) (LPLIPAL2A160), EC 3.1.1.5
   2-hexadecanoyl-sn-glycerol 3-phosphate + H2O -> Glycerol 3-phosphate + 2 H+ + Hexadecanoate (n-C16:0)  (cytosol)
   Genes: 537937.5.peg.573

73. Lysophospholipase L2 (2-acylglycerophosphotidate, n-C16:1) (LPLIPAL2A161)
   2-hexadec-9-enoyl-sn-glycerol 3-phosphate + H2O -> Glycerol 3-phosphate + 2 H+ + Hexadecenoate (n-C16:1)  (cytosol)
   Genes: 537937.5.peg.573

74. Lysophospholipase L2 (2-acylglycerophosphotidate, n-C18:0) (LPLIPAL2A180), EC 3.1.1.5
   2-octadecanoyl-sn-glycerol 3-phosphate + H2O -> Glycerol 3-phosphate + 2 H+ + octadecanoate (n-C18:0)  (cytosol)
   Genes: 537937.5.peg.573

75. Lysophospholipase L2 (2-acylglycerophosphotidate, n-C18:1) (LPLIPAL2A181)
   2-octadec-11-enoyl-sn-glycerol 3-phosphate + H2O -> Glycerol 3-phosphate + 2 H+ + octadecenoate (n-C18:1)  (cytosol)
   Genes: 537937.5.peg.573

76. Lysophospholipase L2 (2-acylglycerophosphoethanolamine, n-C12:0) (LPLIPAL2E120)
   2-Acyl-sn-glycero-3-phosphoethanolamine (n-C12:0) + H2O -> laurate + sn-Glycero-3-phosphoethanolamine + H+  (cytosol)
   Genes: 537937.5.peg.573

77. Lysophospholipase L2 (2-acylglycerophosphoethanolamine, n-C14:0) (LPLIPAL2E140)
   2-Acyl-sn-glycero-3-phosphoethanolamine (n-C14:0) + H2O -> sn-Glycero-3-phosphoethanolamine + H+ + tetradecanoate (n-C14:0)  (cytosol)
   Genes: 537937.5.peg.573

78. Lysophospholipase L2 (2-acylglycerophosphoethanolamine, n-C14:1) (LPLIPAL2E141)
   2-Acyl-sn-glycero-3-phosphoethanolamine (n-C14:1) + H2O -> sn-Glycero-3-phosphoethanolamine + H+ + tetradecenoate (n-C14:1)  (cytosol)
   Genes: 537937.5.peg.573

79. Lysophospholipase L2 (2-acylglycerophosphoethanolamine, n-C16:0) (LPLIPAL2E160), EC 3.1.1.5
   2-Acyl-sn-glycero-3-phosphoethanolamine (n-C16:0) + H2O -> sn-Glycero-3-phosphoethanolamine + H+ + Hexadecanoate (n-C16:0)  (cytosol)
   Genes: 537937.5.peg.573

80. Lysophospholipase L2 (2-acylglycerophosphoethanolamine, n-C16:1) (LPLIPAL2E161)
   2-Acyl-sn-glycero-3-phosphoethanolamine (n-C16:1) + H2O -> sn-Glycero-3-phosphoethanolamine + H+ + Hexadecenoate (n-C16:1)  (cytosol)
   Genes: 537937.5.peg.573

81. Lysophospholipase L2 (2-acylglycerophosphoethanolamine, n-C18:0) (LPLIPAL2E180), EC 3.1.1.5
   2-Acyl-sn-glycero-3-phosphoethanolamine (n-C18:0) + H2O -> sn-Glycero-3-phosphoethanolamine + H+ + octadecanoate (n-C18:0)  (cytosol)
   Genes: 537937.5.peg.573

82. Lysophospholipase L2 (2-acylglycerophosphoethanolamine, n-C18:1) (LPLIPAL2E181)
   2-Acyl-sn-glycero-3-phosphoethanolamine (n-C18:1) + H2O -> sn-Glycero-3-phosphoethanolamine + H+ + octadecenoate (n-C18:1)  (cytosol)
   Genes: 537937.5.peg.573

83. Lysophospholipase L2 (2-acylglycerophosphoglycerol, n-C12:0) (LPLIPAL2G120)
   2-Acyl-sn-glycero-3-phosphoglycerol (n-C12:0) + H2O -> laurate + Glycerophosphoglycerol + H+  (cytosol)
   Genes: 537937.5.peg.573

84. Lysophospholipase L2 (2-acylglycerophosphoglycerol, n-C14:0) (LPLIPAL2G140)
   2-Acyl-sn-glycero-3-phosphoglycerol (n-C14:0) + H2O -> Glycerophosphoglycerol + H+ + tetradecanoate (n-C14:0)  (cytosol)
   Genes: 537937.5.peg.573

85. Lysophospholipase L2 (2-acylglycerophosphoglycerol, n-C14:1) (LPLIPAL2G141)
   2-Acyl-sn-glycero-3-phosphoglycerol (n-C14:1) + H2O -> Glycerophosphoglycerol + H+ + tetradecenoate (n-C14:1)  (cytosol)
   Genes: 537937.5.peg.573

86. Lysophospholipase L2 (2-acylglycerophosphoglycerol, n-C16:0) (LPLIPAL2G160)
   2-Acyl-sn-glycero-3-phosphoglycerol (n-C16:0) + H2O -> Glycerophosphoglycerol + H+ + Hexadecanoate (n-C16:0)  (cytosol)
   Genes: 537937.5.peg.573

87. Lysophospholipase L2 (2-acylglycerophosphoglycerol, n-C16:1) (LPLIPAL2G161)
   2-Acyl-sn-glycero-3-phosphoglycerol (n-C16:1) + H2O -> Glycerophosphoglycerol + H+ + Hexadecenoate (n-C16:1)  (cytosol)
   Genes: 537937.5.peg.573

88. Lysophospholipase L2 (2-acylglycerophosphoglycerol, n-C18:0) (LPLIPAL2G180)
   2-Acyl-sn-glycero-3-phosphoglycerol (n-C18:0) + H2O -> Glycerophosphoglycerol + H+ + octadecanoate (n-C18:0)  (cytosol)
   Genes: 537937.5.peg.573

89. Lysophospholipase L2 (2-acylglycerophosphoglycerol, n-C18:1) (LPLIPAL2G181)
   2-Acyl-sn-glycero-3-phosphoglycerol (n-C18:1) + H2O -> Glycerophosphoglycerol + H+ + octadecenoate (n-C18:1)  (cytosol)
   Genes: 537937.5.peg.573

Genes: 537937.5.peg.1462, 537937.5.peg.342, 537937.5.peg.1557, 537937.5.peg.341, 537937.5.peg.1877, 537937.5.peg.573, 537937.5.peg.1450, 537937.5.peg.888